Glucosinolate biosynthesis in Mycobacterium bovis BCG str. Mexico
Subsystem of Path2Models BMID000000140279, a genome-scale metabolic model of Mycobacterium bovis BCG str. Mexico. It holds 3 reactions and 3 genes.
The model assigns no subsystems; reactions are grouped by the KEGG pathway of their KEGG reaction, so a group may be only a fragment of its pathway. Arrows are two-way because the pipeline did not curate directions.

1. L-Valine:2-oxoglutarate aminotransferase (MNXR32586_i), EC 2.6.1.42, 2.6.1.6
   3-methyl-2-oxobutanoate + L-glutamate <=> L-valine zwitterion + 2-oxoglutarate  (intracellular)
   Genes: BCGMEX_2213c or BCGMEX_0346c or MetaCyc_GJXR_2238_MONOMER
   KEGG R01214

2. L-Isoleucine:2-oxoglutarate aminotransferase (MNXR31743_i), EC 2.6.1.42, 2.6.1.67
   2-oxoglutarate + L-isoleucine zwitterion <=> (S)-3-methyl-2-oxovalerate + L-glutamate  (intracellular)
   Genes: BCGMEX_2213c or MetaCyc_GJXR_2238_MONOMER
   KEGG R02199

3. L-Leucine:2-oxoglutarate aminotransferase (MNXR31792_i), EC 2.6.1.42, 2.6.1.6, 2.6.1.67
   4-methyl-2-oxopentanoate + L-glutamate <=> L-leucine zwitterion + 2-oxoglutarate  (intracellular)
   Genes: BCGMEX_2213c or MetaCyc_GJXR_2238_MONOMER
   KEGG R01090